A KEGG organism pathway
Organism: Sphingobium sp. WTD-1 (Prokaryotes > Bacteria > Alphaproteobacteria > Sphingobium)
Genes are placed on KEGG's reference pathway by orthology. The organism may not use every step.
Only part of this genome's gene assignments is listed here.

Reaction sequence 1 (genes listed for only part of it):
1. Acetyl-CoA + Oxaloacetate <=> Citrate. Reaction R00351.
2. Citrate <=> cis-Aconitate. Citrate <=> cis-Aconitate + H2O (R01325, EC 4.2.1.3). Catalysed by aconitate hydratase 2 / 2-methylisocitrate dehydratase: N6H05_21545; aconitate hydratase A / 2-methylisocitrate dehydratase: acnA (N6H05_21500).
3. cis-Aconitate <=> Isocitrate. Isocitrate <=> cis-Aconitate + H2O (R01900, EC 4.2.1.3). Catalysed by aconitate hydratase 2 / 2-methylisocitrate dehydratase: N6H05_21545; aconitate hydratase A / 2-methylisocitrate dehydratase: acnA.
4. Isocitrate => Glyoxylate. Isocitrate <=> Succinate + Glyoxylate (R00479, EC 4.1.3.1). Catalysed by isocitrate/methylisocitrate lyase: N6H05_22515.
5. Acetyl-CoA + Glyoxylate <=> (S)-Malate. (S)-Malate + CoA <=> Acetyl-CoA + H2O + Glyoxylate (R00472, EC 2.3.3.9). Catalysed by malate synthase: N6H05_12975.
6. (S)-Malate <=> Oxaloacetate. (S)-Malate + NAD+ <=> Oxaloacetate + NADH + H+ (R00342, EC 1.1.1.37). Catalysed by malate dehydrogenase: mdh (N6H05_22225).

Reaction sequence 2:
1. Propanoyl-CoA => (S)-Methylmalonyl-CoA. ATP + Propanoyl-CoA + HCO3- <=> ADP + Orthophosphate + (S)-Methylmalonyl-CoA (R01859, EC 6.4.1.3). Catalysed by propionyl-CoA carboxylase alpha subunit: N6H05_16160; propionyl-CoA carboxylase beta subunit: N6H05_16190.
2. (S)-Methylmalonyl-CoA => (R)-Methylmalonyl-CoA. (R)-Methylmalonyl-CoA <=> (S)-Methylmalonyl-CoA (R02765, EC 5.1.99.1). Catalysed by methylmalonyl-CoA/ethylmalonyl-CoA epimerase: mce (N6H05_16180).
3. (R)-Methylmalonyl-CoA <=> Succinyl-CoA (R00833, EC 5.4.99.2). Catalysed by methylmalonyl-CoA mutase: scpA (N6H05_16175); methylmalonyl-CoA mutase, N-terminal domain: N6H05_26095; methylmalonyl-CoA mutase, C-terminal domain: N6H05_26090.

Further reactions:
Acetyl-CoA => Acetoacetyl-CoA. 2 Acetyl-CoA <=> CoA + Acetoacetyl-CoA (R00238, EC 2.3.1.16, 2.3.1.9). Catalysed by acetyl-CoA C-acetyltransferase: N6H05_03035, N6H05_05195, N6H05_05535, N6H05_16135, N6H05_16895, N6H05_17485, N6H05_18375, N6H05_20005, N6H05_26185, bktB (N6H05_26205).
Acetoacetyl-CoA => (R)-3-Hydroxybutanoyl-CoA. (R)-3-Hydroxybutanoyl-CoA + NADP+ <=> Acetoacetyl-CoA + NADPH + H+ (R01977, EC 1.1.1.36). Catalysed by acetoacetyl-CoA reductase: phbB (N6H05_17490).
(2S)-Ethylmalonyl-CoA <=> (2R)-Ethylmalonyl-CoA (R09979, EC 5.1.99.1). Catalysed by methylmalonyl-CoA/ethylmalonyl-CoA epimerase: mce.
2-Phosphoglycolate => Glycolate. 2-Phosphoglycolate + H2O <=> Glycolate + Orthophosphate (R01334, EC 3.1.3.18). Catalysed by phosphoglycolate phosphatase: N6H05_22185.
Hydrogen peroxide => Oxygen. 2 Hydrogen peroxide <=> Oxygen + 2 H2O (R00009, EC 1.11.1.6). Catalysed by catalase: N6H05_00560, N6H05_02960, N6H05_27890.
Glycine => L-Serine. 5,10-Methylenetetrahydrofolate + Glycine + H2O <=> Tetrahydrofolate + L-Serine (R00945, EC 2.1.2.1). Catalysed by glycine hydroxymethyltransferase: N6H05_12795.
D-Glycerate => 3-Phospho-D-glycerate. ATP + D-Glycerate <=> ADP + 3-Phospho-D-glycerate (R01514, EC 2.7.1.31). Catalysed by D-glycerate 3-kinase: N6H05_11355.
Glycine => Ammonia. Glycine + Tetrahydrofolate + NAD+ <=> 5,10-Methylenetetrahydrofolate + Ammonia + CO2 + NADH + H+ (R01221, EC 1.4.1.27). Catalysed by glycine cleavage system P protein (glycine dehydrogenase) subunit 1: gcvPA (N6H05_12160); glycine cleavage system P protein (glycine dehydrogenase) subunit 2: gcvPB (N6H05_12165); dihydrolipoyl dehydrogenase: lpdA (N6H05_15585), lpdA (N6H05_22205); glycine cleavage system T protein (aminomethyltransferase): gcvT (N6H05_12150); glycine cleavage system H protein: gcvH (N6H05_12155).
L-Glutamate => L-Glutamine. ATP + L-Glutamate + Ammonia <=> ADP + Orthophosphate + L-Glutamine (R00253, EC 6.3.1.2). Catalysed by glutamine synthetase: glnA (N6H05_15090).
Hydroxypyruvate <=> 2-Hydroxy-3-oxopropanoate (R01394, EC 5.3.1.22). Catalysed by hydroxypyruvate isomerase: N6H05_03175.
Acetate => Acetyl-CoA. ATP + Acetate + CoA <=> AMP + Diphosphate + Acetyl-CoA (R00235, EC 6.2.1.1). Catalysed by acetyl-CoA synthetase: acs (N6H05_03505), N6H05_05270, acs (N6H05_09265), acs (N6H05_26190).
4-Hydroxy-2-oxoglutarate <=> Pyruvate + Glyoxylate (R00470, EC 4.1.3.42). Catalysed by 2-dehydro-3-deoxyphosphogluconate aldolase / (4S)-4-hydroxy-2-oxoglutarate aldolase: eda (N6H05_18455).
N-Formylderivatives => Formate. N-Formyl-L-glutamate + H2O <=> Formate + L-Glutamate (R00525, EC 3.5.1.68). Catalysed by N-formylglutamate deformylase: hutG (N6H05_16330).
N-Formylderivatives => Formate. 10-Formyltetrahydrofolate + H2O <=> Formate + Tetrahydrofolate (R00944, EC 3.5.1.10). Catalysed by formyltetrahydrofolate deformylase: purU (N6H05_13455).

Name of this pathway: Glyoxylate and dicarboxylate metabolism - Sphingobium sp. WTD-1
KEGG pathway spwt00630
Class: Metabolism > Carbohydrate metabolism

Modules complete in this genome:
Glyoxylate cycle (M00012)
Propanoyl-CoA metabolism, propanoyl-CoA => succinyl-CoA (M00741)
Glycine cleavage system (M00621)
